Glutamate metabolism in Rhizobium leguminosarum bv trifolii WSM1689
Subsystem of EMBL GEMs Rhizobium leguminosarum bv trifolii WSM1689, a genome-scale metabolic model of Rhizobium leguminosarum bv trifolii WSM1689. It holds 5 reactions and 12 genes.
The model file names no subsystems; reactions are grouped by the subsystem or pathway that their identifiers have in BiGG, VMH, KEGG or MetaCyc, so a group may be only a fragment of its pathway.

- ATP + L-Glutamate + Ammonium => ADP + L-Glutamine + H+ + Phosphate in the cytosol. Glutamine synthetase (EC 6.3.1.2), encoded by WP_003541898.1 or glnA or WP_025397609.1 or WP_038613958.1.
- L-Glutamine + H2O => L-Glutamate + Ammonium in the cytosol. Glutaminase (EC 6.3.5.5), encoded by WP_025394750.1.
- L-Glutamate + H2O + NAD+ => 2-Oxoglutarate + H+ + NADH + Ammonium in the cytosol. Glutamate dehydrogenase  NAD (EC 1.4.1.4), encoded by WP_025396479.1 or WP_041472662.1.
- L-Glutamate + H2O + NADP+ <=> 2-Oxoglutarate + H+ + NADPH + Ammonium in the cytosol. Glutamate dehydrogenase (NADP) (EC 1.4.1.4), encoded by WP_041472662.1.
- 2-Oxoglutarate + L-Glutamine + H+ + NADPH => 2 L-Glutamate + NADP+ in the cytosol. Glutamate synthase (NADPH) (EC 1.4.1.13), encoded by (WP_025395656.1 and WP_025397610.1) or (WP_025396005.1 and WP_038615007.1) or (WP_025396150.1 and WP_038615007.1).